Fatty acid oxidation in Homo sapiens (part 3 of 3)
Subsystem of blankName (QuantitativeBiology/ai-hackathon-humangem), a genome-scale metabolic model of Homo sapiens. It holds 441 reactions and 70 genes.

297. MAR03474, EC 6.2.1.3
   H+ + NADPH + 3-oxo-tetracosa-9,12,15,18-all-cis-tetraenoyl-CoA <-> NADP+ + 3(S)-hydroxy-tetracosa-12,15,18,21-all-cis-tetraenoyl-CoA  (endoplasmic reticulum)
   Genes: ELOVL1
   Evidence: PMID 10970790

298. MAR03479
   3(S)-hydroxy-tetracosa-12,15,18,21-all-cis-tetraenoyl-CoA <-> H2O + 2-trans-9,12,15,18-all-cis-tetracosapentaenoyl-CoA  (endoplasmic reticulum)
   Genes: ELOVL1
   Evidence: PMID 10970790

299. MAR03442
   H+ + NADPH + 2-trans-9,12,15,18-all-cis-tetracosapentaenoyl-CoA <-> (9Z,12Z,15Z,18Z)-tetracosatetraenoyl-CoA + NADP+  (endoplasmic reticulum)
   Genes: ELOVL1
   Evidence: PMID 10970790

300. MAR03535
   3(S)-hydroxy-tetracosa-12,15,18,21-all-cis-tetraenoyl-CoA <-> H2O + trans,cis,cis,cis,cis-2,12,15,18,21-tetracosapentaenoyl-CoA  (endoplasmic reticulum)
   Genes: ELOVL1
   Evidence: PMID 10970790

301. MAR03507
   H+ + NADPH + trans,cis,cis,cis,cis-2,12,15,18,21-tetracosapentaenoyl-CoA <-> 12,15,18,21-tetracosatetraenoyl-CoA + NADP+  (endoplasmic reticulum)
   Genes: ELOVL1
   Evidence: PMID 10970790

302. MAR03404, EC 1.2.1.48
   (5Z,8Z,11Z,14Z,17Z)-eicosapentaenoyl-CoA + H+ + malonyl-CoA -> CO2 + CoA + 3-oxo-docosa-7,10,13,16,19-all-cis-pentaenoyl-CoA  (endoplasmic reticulum)
   Genes: ELOVL5 or ELOVL1 or ELOVL6 or ELOVL2
   Evidence: PMID 10970790

303. MAR03405, EC 6.2.1.24
   H+ + NADPH + 3-oxo-docosa-7,10,13,16,19-all-cis-pentaenoyl-CoA <-> NADP+ + 3(S)-hydroxy-docosa-7,10,13,16,19-all-cis-pentaenoyl-CoA  (endoplasmic reticulum)
   Genes: ELOVL1
   Evidence: PMID 10970790

304. MAR03410, EC 1.2.1.48
   3(S)-hydroxy-docosa-7,10,13,16,19-all-cis-pentaenoyl-CoA <-> H2O + 2-trans-7,10,13,16,19-all-cis-docosahexaenoyl-CoA  (endoplasmic reticulum)
   Genes: ELOVL1
   Evidence: PMID 10970790

305. MAR03403, EC 1.14.11.18
   H+ + NADPH + 2-trans-7,10,13,16,19-all-cis-docosahexaenoyl-CoA <-> (7Z,10Z,13Z,16Z,19Z)-docosapentaenoyl-CoA + NADP+  (endoplasmic reticulum)
   Genes: ELOVL1
   Evidence: PMID 10970790

306. MAR03415, EC 1.1.1.35
   (7Z,10Z,13Z,16Z,19Z)-docosapentaenoyl-CoA + H+ + malonyl-CoA -> CO2 + CoA + 3-oxo-all-cis-6,9,12,15,18-tetracosapentaenoyl-CoA  (endoplasmic reticulum)
   Genes: ELOVL5 or ELOVL1 or ELOVL6 or ELOVL2
   Evidence: PMID 10970790

307. MAR03417, EC 1.3.3.6
   H+ + NADPH + 3-oxo-all-cis-6,9,12,15,18-tetracosapentaenoyl-CoA <-> NADP+ + 3(S)-hydroxy-tetracosa-9,12,15,18,21-all-cis-pentaenoyl-CoA  (endoplasmic reticulum)
   Genes: ELOVL1
   Evidence: PMID 10970790

308. MAR03418, EC 4.2.1.17
   3(S)-hydroxy-tetracosa-9,12,15,18,21-all-cis-pentaenoyl-CoA <-> H2O + 2-trans-9,12,15,18,21-all-cis-tetracosahexaenoyl-CoA  (endoplasmic reticulum)
   Genes: ELOVL1
   Evidence: PMID 10970790

309. MAR03412
   H+ + NADPH + 2-trans-9,12,15,18,21-all-cis-tetracosahexaenoyl-CoA <-> NADP+ + Tetracosa-9,12,15,18,21-All-Cis-Pentaenoyl Coenzyme A  (endoplasmic reticulum)
   Genes: ELOVL1
   Evidence: PMID 10970790

310. MAR03437
   (4Z,7Z,10Z,13Z,16Z,19Z)-docosahexaenoyl-CoA + 3 H+ + NADPH <-> (7Z,10Z,13Z,16Z)-docosatetraenoyl-CoA + NADP+  (cytosol)
   Evidence: PMID 10970790

311. MAR03439
   (7Z,10Z,13Z,16Z)-docosatetraenoyl-CoA + malonyl-CoA -> CO2 + CoA + H+ + 3-oxo-all-cis-6,9,12,15,18-tetracosapentaenoyl-CoA  (cytosol)
   Genes: ELOVL5 or ELOVL4 or ELOVL6 or ELOVL2
   Evidence: PMID 10970790

312. MAR03438
   (4Z,7Z,10Z,13Z,16Z,19Z)-docosahexaenoyl-CoA + 3 H+ + NADPH <-> (7Z,10Z,13Z,16Z)-docosatetraenoyl-CoA + NADP+  (endoplasmic reticulum)
   Genes: ELOVL1
   Evidence: PMID 10970790

313. MAR03440, EC 1.1.1.50
   (7Z,10Z,13Z,16Z)-docosatetraenoyl-CoA + malonyl-CoA -> CO2 + CoA + H+ + 3-oxo-all-cis-6,9,12,15,18-tetracosapentaenoyl-CoA  (endoplasmic reticulum)
   Genes: ELOVL5 or ELOVL1 or ELOVL6 or ELOVL2
   Evidence: PMID 10970790

314. MAR03443, EC 1.1.1.145
   arachidonyl-CoA + H+ + malonyl-CoA -> CO2 + CoA + 3-oxo-docosa-7,10,13,16-all-cis-tetraenoyl-CoA  (endoplasmic reticulum)
   Genes: ELOVL5 or ELOVL1 or ELOVL6 or ELOVL2
   Evidence: PMID 10970790

315. MAR03451
   H+ + NADPH + 3-oxo-docosa-7,10,13,16-all-cis-tetraenoyl-CoA <-> NADP+ + 3(S)-hydroxy-docosa-7,10,13,16-all-cis-tetraenoyl-CoA  (endoplasmic reticulum)
   Genes: ELOVL1
   Evidence: PMID 10970790

316. MAR03465
   3(S)-hydroxy-docosa-7,10,13,16-all-cis-tetraenoyl-CoA <-> H2O + (2E,7Z,10Z,13Z,16Z)-docosapentaenoyl-CoA  (endoplasmic reticulum)
   Genes: ELOVL1
   Evidence: PMID 10970790

317. MAR03485
   H+ + linoleoyl-CoA + malonyl-CoA -> CO2 + CoA + 3-oxoeicosa-cis,cis-11,14-dienoyl-CoA  (endoplasmic reticulum)
   Genes: ELOVL5 or ELOVL1 or ELOVL6 or ELOVL2
   Evidence: PMID 10970790

318. MAR03487
   H+ + NADPH + 3-oxoeicosa-cis,cis-11,14-dienoyl-CoA <-> NADP+ + (3S)-hydroxy-eicosa-cis,cis-11,14-dienoyl-CoA  (endoplasmic reticulum)
   Genes: ELOVL1
   Evidence: PMID 10970790

319. MAR03490
   (3S)-hydroxy-eicosa-cis,cis-11,14-dienoyl-CoA <-> H2O + trans,cis,cis-2,11,14-eicosatrienoyl-CoA  (endoplasmic reticulum)
   Genes: ELOVL1
   Evidence: PMID 10970790

320. MAR03492
   H+ + NADPH + trans,cis,cis-2,11,14-eicosatrienoyl-CoA <-> (11Z,14Z)-eicosadienoyl-CoA + NADP+  (endoplasmic reticulum)
   Genes: ELOVL1
   Evidence: PMID 10970790

321. Enoyl Coenzyme A Hydratase (MAR03756), EC 4.2.1.17
   3alpha,7alpha,12alpha-trihydroxy-5beta-cholest-24-enoyl-CoA + H2O <-> 24(R),25(R)-Varanoyl Coenzyme A  (peroxisome)
   Genes: EHHADH
   Evidence: PMID 10709654

322. 3-Hydroxyacyl Coenzyme A Dehydrogenase (MAR03764), EC 1.1.1.35
   NAD+ + 24(R),25(R)-Varanoyl Coenzyme A <-> 3alpha,7alpha,12alpha-trihydroxy-5beta-24-oxocholestanoyl-CoA + H+ + NADH  (peroxisome)
   Genes: EHHADH or HSD17B4
   Evidence: PMID 10709654

323. 3-Hydroxyacyl Coenzyme A Dehydrogenase (MAR03758), EC 1.1.1.35
   NAD+ + 24(R),25(R)-Varanoyl Coenzyme A <-> H+ + NADH + 24-Oxo-25(R)-Trihydroxycoprostanoyl Coenzyme A  (cytosol)
   Evidence: PMID 10709654

324. Acyl Coenzyme A Oxidase (MAR04001), EC 1.3.3.6
   FAD + Cis-6-Dodecenoyl Coenzyme A -> FADH2 + trans,cis-lauro-2,6-dienoyl-CoA  (peroxisome)
   Genes: ACOX3 or ACOX1 or ACOX2
   Evidence: PMID 11356164, 7775433

325. Acyl Coenzyme A Oxidase (MAR04003), EC 1.3.3.6
   4-cis-decenoyl-CoA + O2 -> 2-trans-4-cis-decadienoyl-CoA + H2O2  (mitochondria)
   Genes: ACOX1
   Evidence: PMID 11356164, 7775433

326. Reduction (C10:2->C10:1), Mitochondrial (MAR04970)
   2-trans-4-cis-decadienoyl-CoA + H+ + NADPH -> NADP+ + trans-3-decenoyl-CoA  (mitochondria)
   Genes: DECR1
   Evidence: PMID 7818482

327. Transport of 2-Methylcrotonoyl Coenzyme A into Cytosol (MAR04438)
   tiglyl-CoA [mitochondria] <-> tiglyl-CoA [cytosol]
   Genes: DBI
   Evidence: PMID 20511713, 11859412, 16908521, 8001684

328. Transport of (R)-3-Hydroxybutanoyl Coenzyme A into Cytosol (MAR04439)
   (R)-3-hydroxybutanoyl-CoA [mitochondria] <-> (R)-3-hydroxybutanoyl-CoA [cytosol]
   Genes: DBI
   Evidence: PMID 20511713, 11859412, 16908521, 8001684

329. Transport of Decanoate (N-C10:0) into the E.R. by Diffusion (MAR04783)
   decanoic acid [cytosol] <-> decanoic acid [endoplasmic reticulum]
   Evidence: PMID 20086080, 16829065, 19801636, 10446294

330. Fatty Acid Omega Oxidation (Mc10->W-Ohmc10), Endoplasmatic Reticulum (MAR06348)
   H+ + NADPH + O2 + decanoic acid -> H2O + NADP+ + W-Hydroxydecanoicacid  (endoplasmic reticulum)
   Genes: CYP4F2 and CYP4F3
   Evidence: PMID 8596483

331. Transport of W-Hydroxydecanoic Acid by Diffusion (MAR06724)
   W-Hydroxydecanoicacid [endoplasmic reticulum] <-> W-Hydroxydecanoicacid [cytosol]
   Evidence: PMID 10331655, 11478366

332. Fatty Acid Omega Oxidation (W-Ohmc10->Dc10) (MAR06376)
   H2O + 2 NAD+ + W-Hydroxydecanoicacid -> 3 H+ + 2 NADH + Sebacicacid  (cytosol)
   Genes: ALDH3A2 and ADH5

333. Activation of Sebacic Acidd (MAR06804)
   ATP + CoA + Sebacicacid -> AMP + PPi + Sebacoyl Coenzyme A  (cytosol)
   Evidence: PMID 16103133

334. Transport of Sebacic Acid into Cytosol (Diffusion) (MAR06805)
   Sebacicacid [peroxisome] <-> Sebacicacid [cytosol]
   Evidence: PMID 20086080, 16829065, 19801636, 10446294

335. Absorption Or Uptake of 13-Docosenoic Acid into Cells (MAR04805)
   ATP [cytosol] + cis-erucic acid [extracellular] + CoA [cytosol] -> AMP [cytosol] + PPi [cytosol] + 13-Docosenoyl Coenzyme A [cytosol]
   Genes: SLC27A5 or SLC27A6 or SLC27A1 or SLC27A2 or SLC27A3 or SLC27A4
   Evidence: PMID 16868315, 17901542, 16357361, 17495600

336. Transport of Docosanoic Acid by Diffusion (MAR04807)
   behenic acid [cytosol] <-> behenic acid [endoplasmic reticulum]
   Evidence: PMID 10331655, 11478365

337. Fatty Acid Omega Oxidation by Hydroxylases (C22->C22Dc), Endoplasmatic Reticulum (MAR05425)
   behenic acid + 2 H+ + 3 NADPH + 3 O2 -> 4 H2O + 3 NADP+ + Docosanedioicacid  (endoplasmic reticulum)
   Genes: CYP4F2 and CYP4F3
   Evidence: PMID 15716582, 19783438

338. Transport of Docosanedioic Acid by Diffusion (MAR04809)
   Docosanedioicacid [endoplasmic reticulum] <-> Docosanedioicacid [cytosol]
   Evidence: PMID 10331655, 11478366

339. Excretion of Docosanedioic Acid (MAR04813)
   Docosanedioicacid [cytosol] <-> Docosanedioicacid [extracellular]
   Evidence: PMID 15716582

340. Fatty Acid Omega Oxidation (C22->W-Ohc22), Endoplasmatic Reticulum (MAR05427)
   behenic acid + NADPH + O2 -> H2O + NADP+ + W-Hydroxydocosanoicacid  (endoplasmic reticulum)
   Genes: CYP4F2 and CYP4F3
   Evidence: PMID 15716582, 19783438

341. Transport of W-Hydroxydocosanoic Acid by Diffusion (MAR06769)
   W-Hydroxydocosanoicacid [endoplasmic reticulum] <-> W-Hydroxydocosanoicacid [cytosol]
   Evidence: PMID 10331655, 11478366

342. Fatty Acid Omega Oxidation (W-Ohc22->C22Dc) (MAR06350)
   H2O + 2 NAD+ + W-Hydroxydocosanoicacid -> 2 H+ + 2 NADH + Docosanedioicacid  (cytosol)
   Genes: ALDH3A2 and ADH5
   Evidence: PMID 15716582

343. Fatty Acid Beta Oxidation (C10:1->C8:0), Peroxisomal (MAR04968)
   (2E)-decenoyl-CoA + CoA + H2O + NAD+ -> acetyl-CoA + H+ + NADH + octanoyl-CoA  (peroxisome)
   Genes: ACAA1 and EHHADH and HSD17B4
   Evidence: PMID 20558530

344. Fatty Acid Beta Xoidation (C12:1->C10), Peroxisomal (MAR05069)
   (2E)-dodecenoyl-CoA + CoA + H2O + NAD+ -> acetyl-CoA + decanoyl-CoA + H+ + NADH  (peroxisome)
   Genes: ACAA1 and EHHADH and HSD17B4
   Evidence: PMID 10709653, 11296696, 11330072, 16766224

345. Fatty Acid Omega Oxidation (C16->W-Ohc16), Endoplasmatic Reticulum (MAR05341)
   H+ + NADPH + O2 + palmitate -> H2O + NADP+ + 16-hydroxyhexadecanoic acid  (endoplasmic reticulum)
   Genes: CYP4F2 and CYP4F3
   Evidence: PMID 4703570, 9827430, 15060085

346. Transport of W-Hydroxypalmitic Acid by Diffusion (MAR06773)
   16-hydroxyhexadecanoic acid [endoplasmic reticulum] <-> 16-hydroxyhexadecanoic acid [cytosol]
   Evidence: PMID 10331655, 11478366

347. Fatty Acid Omega Oxidation (W-Ohc16->C16Dc) (MAR06349)
   16-hydroxyhexadecanoic acid + H2O + 2 NAD+ -> 3 H+ + 2 NADH + Hexadecanediocacid  (cytosol)
   Genes: ALDH3A2 and ADH5
   Evidence: PMID 15060085, 4062873

348. Transport of Hexadecanedioc Acid by Diffusion (MAR06498)
   Hexadecanediocacid [cytosol] <-> Hexadecanediocacid [endoplasmic reticulum]
   Evidence: PMID 10331655, 11478366

349. Fatty Acid Activation (C16Dc), Endoplasmatic Reticulum (MAR05334)
   ATP + CoA + Hexadecanediocacid -> AMP + PPi + Hexadecanedioyl Coenzyme A  (endoplasmic reticulum)
   Genes: ACSL5
   Evidence: PMID 15060085, 4062873

350. Transport of Hexadecanedioyl Coa (MAR06499)
   Hexadecanedioyl Coenzyme A [endoplasmic reticulum] <-> Hexadecanedioyl Coenzyme A [cytosol]
   Genes: DBI
   Evidence: PMID 20511713, 11859412, 16908521, 8001684

351. Transport of Hexadecanedioyl Coa (MAR06502)
   Hexadecanedioyl Coenzyme A [endoplasmic reticulum] -> Hexadecanedioyl Coenzyme A [peroxisome]
   Genes: DBI
   Evidence: PMID 20511713, 11859412, 16908521, 8001684

352. Fatty Acid Beta Oxidation (C16Dc->C14Dc), Peroxisomal (MAR05331)
   CoA + FAD + H2O + NAD+ + Hexadecanedioyl Coenzyme A -> acetyl-CoA + FADH2 + H+ + NADH + Tetradecanedioyl Coenzyme A  (peroxisome)
   Genes: ACAA1 and EHHADH and HSD17B4 and ACOX1
   Evidence: PMID 15060085, 9827430

353. Fatty Acid Beta Oxidation (C14Dc->C12Dc), Peroxisomal (MAR05182)
   CoA + FAD + H2O + NAD+ + Tetradecanedioyl Coenzyme A -> acetyl-CoA + FADH2 + H+ + NADH + Dodecanedioyl Coenzyme A  (peroxisome)
   Genes: ACAA1 and EHHADH and HSD17B4 and ACOX1
   Evidence: PMID 15060085, 9827430, 12651823

354. Thioesterification of Dodecanedioyl Coenzyme A for Release into Cytosol (MAR04509)
   H2O + Dodecanedioyl Coenzyme A -> CoA + H+ + Dodecanedioic Acid  (peroxisome)
   Genes: ACOT8
   Evidence: PMID 15007068, 18538142, 16141203

355. Transport of Dodecanedioic Acid by Diffusion (MAR04515)
   Dodecanedioic Acid [peroxisome] <-> Dodecanedioic Acid [cytosol]
   Evidence: PMID 20086080, 16829065, 19801636, 10446294

356. Activation of Dodecanedioic Acid (MAR04511)
   ATP + CoA + Dodecanedioic Acid -> AMP + PPi + Dodecanedioyl Coenzyme A  (cytosol)
   Evidence: PMID 16103133

357. Fatty Acid Beta Oxidation (C12Dc->C10Dc), Peroxisomal (MAR05100)
   CoA + FAD + H2O + NAD+ + Dodecanedioyl Coenzyme A -> acetyl-CoA + FADH2 + H+ + NADH + Sebacoyl Coenzyme A  (peroxisome)
   Genes: ACAA1 and EHHADH and HSD17B4 and ACOX1
   Evidence: PMID 15060085, 9827430, 20543534

358. Fatty Acid Beta Oxidation (C10Dc->C8Dc) (MAR05026)
   CoA + FAD + H2O + NAD+ + Sebacoyl Coenzyme A -> acetyl-CoA + FADH2 + H+ + NADH + Suberyl Coenzyme A  (peroxisome)
   Genes: ACAA1 and EHHADH and HSD17B4 and ACOX1
   Evidence: PMID 15060085, 9827430

359. Fatty Acid Beta Oxidation (C8Dc->C6Dc), Peroxisomal (MAR06345)
   CoA + FAD + H2O + NAD+ + Suberyl Coenzyme A -> acetyl-CoA + FADH2 + H+ + NADH + Adipoyl Coenzyme A  (peroxisome)
   Genes: ACAA1 and EHHADH and HSD17B4 and ACOX1
   Evidence: PMID 15060085, 9827430

360. Production of Adipoyl Carnitine (MAR04445)
   L-carnitine + Adipoyl Coenzyme A <-> CoA + Adipoyl Carnitine  (peroxisome)
   Genes: CROT
   Evidence: PMID 15060085, 18264800, 20560540

361. Thioesterification of Adipoyl Coenzyme A for Release into Cytosol (MAR04447)
   H2O + Adipoyl Coenzyme A -> CoA + H+ + Adipic Acid  (peroxisome)
   Genes: ACOT8
   Evidence: PMID 15007068, 18538142, 16141203

362. Transport into Cytosol (Diffusion) (MAR04443)
   Adipic Acid [peroxisome] <-> Adipic Acid [cytosol]
   Evidence: PMID 20086080, 16829065, 19801636, 10446294

363. Activation of Adipic Acid for Formation of Adipoyl Carnitine (MAR04441)
   ATP + CoA + Adipic Acid -> AMP + PPi + Adipoyl Coenzyme A  (cytosol)
   Evidence: PMID 16103133

364. Fatty Acid Beta Oxidation (C6Dc->C4Dc), Peroxisomal (MAR06285)
   CoA + FAD + H2O + NAD+ + Adipoyl Coenzyme A -> acetyl-CoA + FADH2 + H+ + NADH + succinyl-CoA  (peroxisome)
   Genes: ACAA1 and EHHADH and HSD17B4 and ACOX1
   Evidence: PMID 15060085, 9827430

365. Production of Succinyl Carnitine (MAR06847)
   L-carnitine + succinyl-CoA <-> CoA + Succinyl Carnitine  (peroxisome)
   Genes: CROT
   Evidence: PMID 15060085, 18264800, 20560540

366. Thioesterification of Succinyl Coenzyme A for Release into Cytosol (MAR06852)
   H2O + succinyl-CoA -> CoA + H+ + succinate  (peroxisome)
   Genes: ACOT8 or ACOT4
   Evidence: PMID 15007068, 18538142, 16141203

367. Formation of 3-Hydroxy-Adipoyl Coa (MAR11529), EC 1.3.3.6, 4.2.1.17
   FAD + H2O + Adipoyl Coenzyme A -> FADH2 + 3-Hydroxy-Adipoyl Coenzyme A  (peroxisome)
   Genes: (EHHADH and ACOX1) or (ECH1 and ACOX1)
   Evidence: PMID 2739576
   Note: https://www.springer.com/gp/book/9789400957800

368. Formation of 3-Hydroxy-Adipate (MAR11530)
   H2O + 3-Hydroxy-Adipoyl Coenzyme A -> CoA + H+ + 3-Hydroxy-Adipate  (peroxisome)
   Evidence: PMID 2739576
   Note: https://www.springer.com/gp/book/9789400957800

369. Thioesterification of Suberyl Coenzyme A for Release into Cytosol (MAR06777)
   H2O + Suberyl Coenzyme A -> CoA + H+ + Suberic Acid  (peroxisome)
   Genes: ACOT8
   Evidence: PMID 15007068, 18538142, 16141203

370. Transport of Suberic Acid into Cytosol (Diffusion) (MAR06821)
   Suberic Acid [peroxisome] <-> Suberic Acid [cytosol]
   Evidence: PMID 20086080, 16829065, 19801636, 10446294

371. Activation of Suberic Acid for Formation of Suberyl Carnitine (MAR06833)
   ATP + CoA + Suberic Acid -> AMP + PPi + Suberyl Coenzyme A  (cytosol)
   Evidence: PMID 16103133

372. Production of Suberyl Carnitine (MAR06832)
   L-carnitine + Suberyl Coenzyme A <-> CoA + Suberyl Carnitine  (peroxisome)
   Genes: CROT
   Evidence: PMID 15060085, 18264800, 20560540

373. Formation of 3-Hydoxy-Suberyl Coa (MAR11539), EC 1.3.3.6, 4.2.1.17
   FAD + H2O + Suberyl Coenzyme A -> FADH2 + 3-Hydoxy-Suberyl Coenzyme A  (peroxisome)
   Genes: (EHHADH and ACOX1) or (ECH1 and ACOX1)

374. Formation of 3-Hydoxy-Suberic Acid (MAR11540)
   H2O + 3-Hydoxy-Suberyl Coenzyme A -> CoA + H+ + 3-Hydoxy-Suberic Acid  (peroxisome)

375. Production of Sebacoyl Carnitine (MAR06809)
   L-carnitine + Sebacoyl Coenzyme A <-> CoA + Sebacoyl Carnitine  (peroxisome)
   Genes: CROT
   Evidence: PMID 15060085, 18264800, 20560540

376. Thioesterification of Sebacoylcoa for Release into Cytosol (MAR06810)
   H2O + Sebacoyl Coenzyme A -> CoA + H+ + Sebacicacid  (peroxisome)
   Genes: ACOT8
   Evidence: PMID 15007068, 18538142, 16141203

377. Formation of 3-Hydroxy-Sebacoyl Coa (MAR11534), EC 1.3.3.6, 4.2.1.17
   FAD + H2O + Sebacoyl Coenzyme A -> FADH2 + 3-Hydroxy-Sebacoyl Coenzyme A  (peroxisome)
   Genes: (EHHADH and ACOX1) or (ECH1 and ACOX1)
   Evidence: PMID 8295400, 14708889, 1444166

378. Formation of 3-Hydroxy-Sebacic Acid (MAR11535)
   H2O + 3-Hydroxy-Sebacoyl Coenzyme A -> CoA + H+ + 3-Hydroxy-Sebacic Acid  (peroxisome)
   Evidence: PMID 8295400, 14708889, 1444166

379. Production of Dodecanedioyl Carnitine (MAR05106)
   L-carnitine + Dodecanedioyl Coenzyme A <-> CoA + Dodecanedioyl Carnitine  (peroxisome)
   Genes: CROT
   Evidence: PMID 15060085, 18264800, 20560540

380. Fatty Acid Beta Oxidation (C17->C15), Mitochondrial (MAR05343)
   CoA + FAD + H2O + heptadecanoyl-CoA + NAD+ -> acetyl-CoA + FADH2 + H+ + NADH + pentadecanoyl-CoA  (mitochondria)
   Genes: ACADVL and HADHA and HADHB
   Evidence: PMID 18391478

381. Beta Oxidation of Long Chain Fatty Acid (Odd Chain) (MAR00755), EC 1.3.99.3
   6 CoA + 6 FAD + 6 H2O + 6 NAD+ + pentadecanoyl-CoA -> 6 acetyl-CoA + 6 FADH2 + 6 H+ + 6 NADH + propanoyl-CoA  (mitochondria)
   Genes: ACADM or ACADS
   Evidence: PMID 2565344

382. Fatty Acid Beta Oxidation (C15->C13), Mitochondrial (MAR05185)
   CoA + FAD + H2O + NAD+ + pentadecanoyl-CoA -> acetyl-CoA + FADH2 + H+ + NADH + tridecanoyl-CoA  (mitochondria)
   Genes: ACADVL and HADHA and HADHB
   Evidence: PMID 18391478

383. Fatty Acid Beta Oxidation (C13->C11), Mitochondrial (MAR05110)
   CoA + FAD + H2O + NAD+ + tridecanoyl-CoA -> acetyl-CoA + FADH2 + H+ + NADH + undecanoyl-CoA  (mitochondria)
   Genes: ACADVL and HADHA and HADHB
   Evidence: PMID 18391478

384. Fatty Acid Beta Oxidation (C11->C9), Mitochondrial (MAR05030)
   CoA + FAD + H2O + NAD+ + undecanoyl-CoA -> acetyl-CoA + FADH2 + H+ + NADH + nonanoyl-CoA  (mitochondria)
   Genes: ACADM and ECHS1 and HADH and ACAA2
   Evidence: PMID 18391478

385. Fatty Acid Beta Oxidation (C9->C7), Mitochondrial (MAR06347)
   CoA + FAD + H2O + NAD+ + nonanoyl-CoA -> acetyl-CoA + FADH2 + H+ + heptanoyl-CoA + NADH  (mitochondria)
   Genes: ACADM and ECHS1 and HADH and ACAA2
   Evidence: PMID 18391478

386. Fatty Acid Beta Oxidation (C7->C5), Mitochondrial (MAR06319)
   CoA + FAD + H2O + heptanoyl-CoA + NAD+ -> acetyl-CoA + FADH2 + H+ + NADH + pentanoyl-CoA  (mitochondria)
   Genes: ACADM and ECHS1 and HADH and ACAA2
   Evidence: PMID 18391478

387. Fatty Acid Beta Oxidation (C5->C3), Mitochondrial (MAR05988)
   CoA + FAD + H2O + NAD+ + pentanoyl-CoA -> acetyl-CoA + FADH2 + H+ + NADH + propanoyl-CoA  (mitochondria)
   Genes: ACADS and ECHS1 and HADH and ACAA2
   Evidence: PMID 10200137

388. Fatty Acid Beta Oxidation (C22:5->C22:6), Mitochondrial (MAR05380)
   (4Z,7Z,10Z,13Z,16Z)-docosapentaenoyl-CoA + FAD -> FADH2 + 2,4,7,10,13,16-Docosahexenoyl Coenzyme A  (mitochondria)
   Genes: ACADVL
   Evidence: PMID 17374501

389. Fatty Acid Beta Oxidation (C22:6->C22:5), Mitochondrial (MAR05404)
   H+ + NADPH + 2,4,7,10,13,16-Docosahexenoyl Coenzyme A -> NADP+ + 3,7,10,13,16-Docosapentenoyl Coenzyme A  (mitochondria)
   Genes: DECR1
   Evidence: PMID 7818482

390. Isomerization (C22:5), Mitochondrial (MAR05383)
   3,7,10,13,16-Docosapentenoyl Coenzyme A -> 2,7,10,13,16-Docosapentenoyl Coenzyme A  (mitochondria)
   Genes: ECI1
   Evidence: PMID 15351645

391. Fatty Acid Beta Oxidation (C22:5->C20:4), Mitochondrial (MAR05378)
   CoA + H2O + NAD+ + 2,7,10,13,16-Docosapentenoyl Coenzyme A -> acetyl-CoA + H+ + NADH + 5,8,11,14-Eicosatetraenoyl Coenzyme A  (mitochondria)
   Genes: HADHA and HADHB
   Evidence: PMID 20195903, 20490924, 17143551

392. Fatty Acid Beta Oxidation (C20:4->C18:4), Mitochondrial (MAR05373)
   CoA + FAD + H2O + NAD+ + 5,8,11,14-Eicosatetraenoyl Coenzyme A -> acetyl-CoA + FADH2 + H+ + NADH + 3,6,9,12-Octadecatetraenoyl Coenzyme A  (mitochondria)
   Genes: ACADVL and HADHA and HADHB
   Evidence: PMID 20195903, 20490924, 17143551

393. Isomerization of (C18:4), Mitochondrial (MAR05367)
   3,6,9,12-Octadecatetraenoyl Coenzyme A -> 2,6,9,12-Octadecatetraenoyl Coenzyme A  (mitochondria)
   Genes: ECI1
   Evidence: PMID 15351645

394. Fatty Acid Beta Oxidation (C18:4->C16:3), Mitochondrial (MAR05360)
   CoA + H2O + NAD+ + 2,6,9,12-Octadecatetraenoyl Coenzyme A -> (4Z,7Z,10Z)-hexadecatrienoyl-CoA + acetyl-CoA + H+ + NADH  (mitochondria)
   Genes: HADHA and HADHB
   Evidence: PMID 20195903, 20490924, 17143551

395. Fatty Acid Beta Oxidation (C22:6->C22:7), Mitochondrial (MAR05408)
   (4Z,7Z,10Z,13Z,16Z,19Z)-docosahexaenoyl-CoA + FAD -> FADH2 + 2,4,7,10,13,16,19-Docosaheptenoyl Coenzyme A  (mitochondria)
   Genes: ACADVL
   Evidence: PMID 17374501

396. Fatty Acid Beta Oxidation (C22:7->C22:6), Mitochondrial (MAR05412)
   H+ + NADPH + 2,4,7,10,13,16,19-Docosaheptenoyl Coenzyme A -> NADP+ + 3,7,10,13,16,19-Docosahexenoyl Coenzyme A  (mitochondria)
   Genes: DECR1
   Evidence: PMID 7818482

397. Isomerization (C22:6), Mitochondrial (MAR05410)
   3,7,10,13,16,19-Docosahexenoyl Coenzyme A -> 2,7,10,13,16,19-Docosahexenoyl Coenzyme A  (mitochondria)
   Genes: ECI1
   Evidence: PMID 15351645

398. Fatty Acid Beta Oxidation (C22:6->C20:5), Mitochondrial (MAR05403)
   CoA + H2O + NAD+ + 2,7,10,13,16,19-Docosahexenoyl Coenzyme A -> acetyl-CoA + H+ + NADH + 5,8,11,14,17-Eicosapentenoyl Coenzyme A  (mitochondria)
   Genes: ACADVL and HADHA and HADHB
   Evidence: PMID 20195903, 20490924, 17143551

399. Fatty Acid Beta Oxidation (C20:5->C18:5), Mitochondrial (MAR05376)
   CoA + FAD + H2O + NAD+ + 5,8,11,14,17-Eicosapentenoyl Coenzyme A -> acetyl-CoA + FADH2 + H+ + NADH + 3,6,9,12,15-Octadecapentenoyl Coenzyme A  (mitochondria)
   Genes: ACADVL and HADHA and HADHB
   Evidence: PMID 20195903, 20490924, 17143551

400. Isomerization (C18:5), Mitochondrial (MAR05370)
   3,6,9,12,15-Octadecapentenoyl Coenzyme A -> 2,6,9,12,15-Octadecapentenoyl Coenzyme A  (mitochondria)
   Genes: ECI1
   Evidence: PMID 15351645

401. Fatty Acid Beta Oxidation (C18:5->C16:4), Mitochondrial (MAR05369)
   CoA + H2O + NAD+ + 2,6,9,12,15-Octadecapentenoyl Coenzyme A -> acetyl-CoA + H+ + NADH + 4,7,10,13-Hexadecatetraenoyl Coenzyme A  (mitochondria)
   Genes: ACADVL and HADHA and HADHB
   Evidence: PMID 20195903, 20490924, 17143551

402. Hydrolysis of 5, 8, 11, 14, 17-Eicosapentenoylcoa to 5, 8, 11, 14, 17-Eicosapentenoic Acid (MAR11752), EC 3.1.2.2
   H2O + 5,8,11,14,17-Eicosapentenoyl Coenzyme A -> CoA + H+ + 5,8,11,14,17-Eicosapentenoic Acid  (mitochondria)
   Genes: ACOT7 or ACOT8 or ACOT13 or ACOT2
   Evidence: PMID 11755680

403. Fatty Acid Beta Oxidation (C24:1->C22:1), Peroxisomal (MAR05428)
   (15Z)-tetracosenoyl-CoA + CoA + FAD + H2O + NAD+ -> acetyl-CoA + FADH2 + H+ + NADH + 13-Docosenoyl Coenzyme A  (peroxisome)
   Genes: ACAA1 and EHHADH and HSD17B4 and ACOX1
   Evidence: PMID 20626744

404. Fatty Acid Beta Oxidation (C22:1->C20:1), Peroxisomal (MAR05377)
   CoA + FAD + H2O + NAD+ + 13-Docosenoyl Coenzyme A -> acetyl-CoA + FADH2 + H+ + NADH + 11-Eicosenoyl Coenzyme A  (peroxisome)
   Genes: ACAA1 and EHHADH and HSD17B4 and ACOX1
   Evidence: PMID 20626744

405. Fatty Acid Beta Xoidation (C20:1->C18:1), Peroxisomal (MAR05372)
   CoA + FAD + H2O + NAD+ + 11-Eicosenoyl Coenzyme A -> acetyl-CoA + FADH2 + H+ + NADH + 9-Octadecenoyl Coenzyme A  (peroxisome)
   Genes: ACAA1 and EHHADH and HSD17B4 and ACOX1
   Evidence: PMID 20626744, 3821403

406. Fatty Acid Beta Xoidation (C18:1->C16:1), Peroxisomal (MAR05350)
   CoA + FAD + H2O + NAD+ + 9-Octadecenoyl Coenzyme A -> 7-hexadecenoyl-CoA + acetyl-CoA + FADH2 + H+ + NADH  (peroxisome)
   Genes: ACAA1 and EHHADH and HSD17B4 and ACOX1
   Evidence: PMID 10709653, 11296696, 11330072, 16766224, 3821403

407. Fatty Acid Beta Xoidation (C16:1->C14:1), Peroxisomal (MAR05189)
   7-hexadecenoyl-CoA + CoA + FAD + H2O + NAD+ -> 5-tetradecenoyl-CoA + acetyl-CoA + FADH2 + H+ + NADH  (peroxisome)
   Genes: ACAA1 and EHHADH and HSD17B4 and ACOX1
   Evidence: PMID 10709653, 11296696, 11330072, 16766224

408. Fatty Acid Beta Xoidation (C14:1->C12:1), Peroxisomal (MAR05119)
   5-tetradecenoyl-CoA + CoA + FAD + H2O + NAD+ -> (3Z)-dodecenoyl-CoA + acetyl-CoA + FADH2 + H+ + NADH  (peroxisome)
   Genes: ACAA1 and EHHADH and HSD17B4 and ACOX1
   Evidence: PMID 10709653, 11296696, 11330072, 16766224

409. Fatty Acid Beta Oxidation (C5->C5Oh), Mitochondrial (MAR05999)
   3-methylcrotonyl-CoA + H2O -> 3-Hydroxyisovaleryl Coenzyme A  (mitochondria)
   Genes: AUH
   Evidence: PMID 8582058

410. Transport of 3-Hydroxyisovalerylcoa from Mitochondria into the Cytosol (MAR06503)
   3-Hydroxyisovaleryl Coenzyme A [mitochondria] <-> 3-Hydroxyisovaleryl Coenzyme A [cytosol]
   Genes: DBI
   Evidence: PMID 20511713, 11859412, 16908521, 8001684

411. Fatty Acid Beta Oxidation (C9Br->C7Br), Mitochondrial (MAR06346)
   CoA + FAD + H2O + NAD+ + 4,8-Dimethylnonanoyl Coenzyme A -> acetyl-CoA + FADH2 + H+ + NADH + 2,6-Dimethyl Heptanoyl Coenzyme A  (mitochondria)
   Evidence: PMID 9469587, 9714723, 11591435

412. Fatty Acid Beta Oxidation Trans (C18:2->C16:2), Mitochondrial (MAR06452)
   (6Z,9Z)-octadecadienoyl-CoA + CoA + FAD + H2O + NAD+ -> acetyl-CoA + FADH2 + H+ + NADH + Trans7,10-Hexadecadienoyl Coenzyme A  (mitochondria)
   Genes: ACADVL and HADHA and HADHB
   Evidence: PMID 20195903, 20490924, 17143551

413. Fatty Acid Beta Oxidation (C16:2->C16:2Oh), Mitochondrial (MAR05192)
   FAD + H2O + Trans7,10-Hexadecadienoyl Coenzyme A -> FADH2 + 3-Hydroxy Trans7,10-Hexadecadienoyl Coenzyme A  (mitochondria)
   Genes: ACADVL and HADHA
   Evidence: PMID 21281499

414. Transport of 3-Hydroxy Trans7, 10-Hexadecadienoylcoa from Mitochondria into Cytosol (MAR04616)
   3-Hydroxy Trans7,10-Hexadecadienoyl Coenzyme A [mitochondria] <-> 3-Hydroxy Trans7,10-Hexadecadienoyl Coenzyme A [cytosol]
   Genes: DBI
   Evidence: PMID 20511713, 11859412, 16908521, 8001684

415. Fatty Acid Beta Oxidation Trans (C16:2->C14:2), Mitochondrial (MAR06449)
   CoA + FAD + H2O + NAD+ + Trans7,10-Hexadecadienoyl Coenzyme A -> acetyl-CoA + FADH2 + H+ + NADH + Trans5,8Tetradecadienoyl Coenzyme A  (mitochondria)
   Genes: ACADVL and HADHA and HADHB
   Evidence: PMID 20195903, 20490924, 17143551

416. Fatty Acid Beta Oxidation (C14:2->C14:2Oh), Mitochondrial (MAR05176)
   FAD + H2O + Trans5,8Tetradecadienoyl Coenzyme A -> FADH2 + 3-Hydroxy Trans5,8Tetradecadienoyl Coenzyme A  (mitochondria)
   Genes: ACADVL and HADHA
   Evidence: PMID 21281499

417. Transport of 3-Hydroxytetradeca Dienoyl Coenzyme A from Mitochondria into Cytosol (MAR04578)
   3-Hydroxy Trans5,8Tetradecadienoyl Coenzyme A [mitochondria] <-> 3-Hydroxy Trans5,8Tetradecadienoyl Coenzyme A [cytosol]
   Genes: DBI
   Evidence: PMID 20511713, 11859412, 16908521, 8001684

418. Fatty Acid Beta Oxidation Trans (C14:2->C12:2), Mitochondrial (MAR06437)
   CoA + FAD + H2O + NAD+ + Trans5,8Tetradecadienoyl Coenzyme A -> acetyl-CoA + FADH2 + H+ + NADH + Trans3,6Dodecadienoyl Coenzyme A  (mitochondria)
   Genes: ACADVL and HADHA and HADHB
   Evidence: PMID 20195903, 20490924, 17143551

419. Isomerization Trans (C12:2), Mitochondrial (MAR06418)
   Trans3,6Dodecadienoyl Coenzyme A -> Trans2,6Dodecadienoyl Coenzyme A  (mitochondria)
   Genes: ECI1
   Evidence: PMID 15351645

420. Fatty Acid Beta Oxidation Trans (C12:2->C10:1), Mitochondrial (MAR06407)
   CoA + H2O + NAD+ + Trans2,6Dodecadienoyl Coenzyme A -> acetyl-CoA + H+ + NADH + Trans4Decenoyl Coenzyme A  (mitochondria)
   Genes: ECHS1 and HADH and ACAA2
   Evidence: PMID 20195903, 20490924, 17143551

421. Fatty Acid Beta Oxidation Trans (C10:1->C10:2), Mitochondrial (MAR06378)
   FAD + Trans4Decenoyl Coenzyme A -> FADH2 + Cis2Trans4Decadienoyl Coenzyme A  (mitochondria)
   Genes: ACADM
   Evidence: PMID 15337167

422. Fatty Acid Beta Oxidation Trans (C10:2->C10:1), Mitochondrial (MAR06390)
   H+ + NADPH + Cis2Trans4Decadienoyl Coenzyme A -> NADP+ + trans-3-decenoyl-CoA  (mitochondria)
   Genes: DECR1
   Evidence: PMID 7818482

423. Hydrolysis of Trans7, 10-Hexadecadienoylcoa to 7Z, 10Z-Hexadecadienoic Acid (MAR11736), EC 3.1.2.2
   H2O + Trans7,10-Hexadecadienoyl Coenzyme A -> CoA + H+ + 7Z,10Z-Hexadecadienoic Acid  (mitochondria)
   Genes: ACOT7 or ACOT8 or ACOT13 or ACOT2
   Evidence: PMID 11755680

424. Transport of Glutaryl Coenzyme A from Mitochondria into Cytosol (MAR06485)
   glutaryl-CoA [mitochondria] <-> glutaryl-CoA [cytosol]
   Genes: DBI
   Evidence: PMID 20511713, 11859412, 16908521, 8001684

425. Transport of (S)-3-Hydroxydecanoyl Coenzyme A from Mitochondria into the Cytosol (MAR06487)
   (S)-hydroxydecanoyl-CoA [mitochondria] <-> (S)-hydroxydecanoyl-CoA [cytosol]
   Genes: DBI
   Evidence: PMID 20511713, 11859412, 16908521, 8001684

426. Transport of Isovaleryl Coenzyme A from Mitochondria into Cytosol (MAR06593)
   isovaleryl-CoA [mitochondria] -> isovaleryl-CoA [cytosol]
   Genes: DBI
   Evidence: PMID 20511713, 11859412, 16908521, 8001684

427. Uptake of Vaccenic Acid (MAR06604)
   ATP [cytosol] + cis-vaccenic acid [extracellular] + CoA [cytosol] -> AMP [cytosol] + PPi [cytosol] + 11-Octadecenoyl Coenzyme A [cytosol]
   Genes: SLC27A5 or SLC27A6 or SLC27A1 or SLC27A2 or SLC27A3 or SLC27A4
   Evidence: PMID 16868315, 17901542, 16357361, 17495600

428. Activation of Succinate (MAR06846)
   ATP + CoA + succinate -> AMP + PPi + succinyl-CoA  (cytosol)
   Evidence: PMID 16103133

429. Acylcoa Hydrolase, Cis, Cis-11, 14-Eicosadienoyl Coenzyme A (MAR09948), EC 3.1.2.2
   (11Z,14Z)-eicosadienoyl-CoA + H2O -> CoA + H+ + Cis,Cis-11,14-Eicosadienoic Acid  (cytosol)

430. Hydrolysis of Tetradecadienoyl Coenzyme A to Cis-5, 8-Tetradecadienoic Acid (MAR09950), EC 3.1.2.2
   H2O + Tetradecadienoyl Coenzyme A -> CoA + H+ + Cia-5,8, Tetradecadienoic Acid  (cytosol)

431. Hydrolysis of Fatty Acyl Coenzyme A (14:1) (MAR11294)
   H2O + Tetradecenoyl Coenzyme A (N-C14:1) -> (9E)-tetradecenoic acid + CoA + H+  (cytosol)
   Genes: ACOT1

432. Hexanoyl-CoA hydrolase (MAR11544), EC 3.1.2.2
   H2O + hexanoyl-CoA -> CoA + H+ + hexanoic acid  (cytosol)
   Genes: ACOT12
   Evidence: PMID 8371066
   Note: https://www.springer.com/gp/book/9789400957800

433. Formation of 5-Hydroxy-Hexanoate (MAR11545)
   H+ + hexanoic acid + NADPH + O2 -> H2O + NADP+ + 5-Hydroxyhexanoic Acid  (cytosol)
   Evidence: PMID 8371066
   Note: https://www.springer.com/gp/book/9789400957800

434. Formation of 7-Hydroxy-Octanoate (MAR11548)
   H+ + NADPH + O2 + octanoic acid -> H2O + NADP+ + 7-Hydroxy-Octanoate  (cytosol)
   Evidence: PMID 8799296, 2094705

435. Formation of Ethylmalonyl Coa (MAR11551)
   butyryl-CoA + CO2 -> H+ + Ethylmalonyl Coenzyme A  (cytosol)
   Evidence: PMID 500826, 8283379, 22133302, 8725270

436. Formation of Ethylmalonic Acid (MAR11552)
   H2O + Ethylmalonyl Coenzyme A -> CoA + H+ + Ethylmalonic Acid  (cytosol)
   Evidence: PMID 500826, 8283379, 22133302, 8725270

437. Formation of Methyl-Succinyl Coa (MAR11558), EC 1.1.1.27
   Ethylmalonyl Coenzyme A -> Methyl-Succinyl Coenzyme A  (cytosol)
   Evidence: PMID 8799296, 2094705

438. Formation of Methyl-Succinate (MAR11559)
   H2O + Methyl-Succinyl Coenzyme A -> CoA + H+ + Methyl-Succinate  (cytosol)
   Evidence: PMID 8799296, 2094705

439. Dehydrogenation of Heptadecanoyl Coa (MAR11744), EC 1.3.8.8
   FAD + heptadecanoyl-CoA -> FADH2 + Trans-Delta-2-Heptadecanoyl Coenzyme A  (mitochondria)
   Genes: ACADL
   Note: Harpers illustrated Biochemistry (2009) 28th edition ISBN:9781282335806

440. Hydrolysis of Heptadecenoyl Coa (MAR11745), EC 3.1.2.2
   H2O + Trans-Delta-2-Heptadecanoyl Coenzyme A -> CoA + H+ + Trans-Delta-2-Heptadecanoic Acid  (mitochondria)
   Genes: ACOT7 or ACOT8 or ACOT13 or ACOT2
   Evidence: PMID 11755680

441. Hydrolysis of Trans, Cis, Cis-2, 11, 14-Eicosatrienoyl Coenzyme A to Trans, Cis, Cis-2, 11, 14-Eicosatrienoic Acid (MAR11749), EC 3.1.2.2
   H2O + trans,cis,cis-2,11,14-eicosatrienoyl-CoA -> CoA + H+ + Trans,Cis,Cis-2,11,14-Eicosatrienoic Acid  (cytosol)
   Genes: ACOT7 or ACOT13 or ACOT11 or ACOT1
   Evidence: PMID 11755680